59310.0 (lanl/friendlyNets): Pantothenate and CoA biosynthesis
Organism: Streptococcus macedonicus
11 reactions and 10 genes.
The model file names no subsystems; reactions are grouped by the subsystem or pathway that their identifiers have in BiGG, VMH, KEGG or MetaCyc, so a group may be only a fragment of its pathway.

reaction | equation | compartment | EC | gene rule | PMID
CoA:apo-[acyl-carrier-protein] pantetheinephosphotransferase | apo-ACP + CoA <=> Adenosine 3-5-bisphosphate + ACP | cytosol | 2.7.8.-, 2.7.8.7 | WP_014295214.1 | -
ATP:pantothenate 4'-phosphotransferase | PAN + ATP => ADP + H+ + 4-phosphopantothenate | cytosol | 2.7.1.33 | WP_269441579.1 | -
(R)-4'-Phosphopantothenate:L-cysteine ligase | CTP + 4-phosphopantothenate + L-Cysteine => (R)-4'-Phosphopantothenoyl-L-cysteine + PPi + CMP + 2 H+ | cytosol | 6.3.2.5 | PY824_RS05655 [WP_014294561.1] | -
N-[(R)-4'-Phosphopantothenoyl]-L-cysteine carboxy-lyase | H+ + (R)-4'-Phosphopantothenoyl-L-cysteine => CO2 + Phosphopantetheine | cytosol | 4.1.1.36 | WP_014294562.1 | -
ATP:pantetheine-4'-phosphate adenylyltransferase | Phosphopantetheine + ATP => PPi + Dephospho-CoA | cytosol | 2.7.7.3 | WP_014294113.1 | -
ATP:dephospho-CoA 3'-phosphotransferase | Dephospho-CoA + ATP => ADP + CoA + H+ | cytosol | 2.7.1.24 | coaE [WP_014295040.1] | -
(R)-4'-Phosphopantothenate:L-cysteine ligase | ATP + L-Cysteine + 4-phosphopantothenate => PPi + AMP + 2 H+ + (R)-4'-Phosphopantothenoyl-L-cysteine | cytosol | 6.3.2.5, 6.3.2.51 | PY824_RS05655 [WP_014294561.1] | -
(R)-Pantoate:NADP+ 2-oxidoreductase | Pantoate + NADP <=> 2-Dehydropantoate + NADPH + H+ | cytosol | 1.1.1.169 | PY824_RS01500 [WP_014293895.1] | -
ATP:pantothenate 4'-phosphotransferase | Pantetheine + ATP => ADP + H+ + Phosphopantetheine | cytosol | 2.7.1.33, 2.7.1.34 | WP_269441579.1 | -
2,3-Dihydroxy-3-methylbutanoate:NADP+ oxidoreductase (isomerizing) | ALCTT + NADPH + H+ <=> NADP + 2,3-Dihydroxy-isovalerate | cytosol | 1.1.1.86 | ilvC [WP_014293959.1] | -
2,3-Dihydroxy-3-methylbutanoate hydro-lyase | 2,3-Dihydroxy-isovalerate => 3-Methyl-2-oxobutanoate + H2O | cytosol | 4.2.1.9 | WP_265644047.1 or WP_265644088.1 | -

Genes: PY824_RS05655, WP_265644047.1, WP_265644088.1, coaE, WP_014294113.1, WP_014295214.1, WP_269441579.1, PY824_RS01500, WP_014294562.1, ilvC